One subsystem of 1_base (AuReMe/MeneVal), a genome-scale metabolic model of an organism or community that the file does not name: 5 reactions and 9 genes.

- 2 ATP + hydrogencarbonate + L-glutamine + H2O => L-glutamate + carbamoyl phosphate + 2 ADP + phosphate + 2 H+ in the cytosol. Carbamoyl-phosphate synthase, encoded by (c0040) or (c0041).
- L-aspartate + carbamoyl phosphate <=> H+ + phosphate + N-carbamoyl-L-aspartate in the cytosol. Aspartate carbamoyltransferase, encoded by (c5345) or (c0041) or (c5344) or (c3448).
- H2O + (S)-dihydroorotate <=> N-carbamoyl-L-aspartate + H+ in the cytosol. Dihydroorotase, encoded by c1329.
- orotidine 5'-phosphate + diphosphate <=> 5-phospho-α-D-ribose 1-diphosphate + orotate in the cytosol. Orotate phosphoribosyltransferase, encoded by c4466.
- H+ + orotidine 5'-phosphate => CO2 + UMP in the cytosol. Orotidine 5'-phosphate decarboxylase, encoded by (c1750) or (c5285).

Subsystem: UMP biosynthesis III